One subsystem of AGORA2 Salmonella enterica subsp enterica serovar Enteritidis str 648905 5 18, a genome-scale metabolic model of Salmonella enterica subsp enterica serovar Enteritidis str 648905 5 18, version 2.01: 16 reactions and 21 genes.

- 2-Deoxy-5-hydroxymethylcytidine-5-diphosphate + ATP ⇌ 2-Deoxy-5-hydroxymethylcytidine-5-triphosphate + ADP in the cytosol. ATP:2-deoxy-5-hydroxymethylcytidine-5-diphosphate phosphotransferase, encoded by WP_000963846.1.
- cytosine + H2O + H+ → Ammonium + uracil in the cytosol. Cytosine Deaminase (EC 3.5.4.1), encoded by SEEE5518_RS43585 or WP_001180689.1.
- phosphate + Uridine ⇌ alpha-D-Ribose 1-phosphate + uracil in the cytosol. Pyrimidine-Nucleoside Phosphorylase (Uracil) (EC 2.4.2.2, 2.4.2.3), encoded by SEEE5518_RS37375 or WP_000045169.1.
- dCTP + 2 H2O → dUMP + Ammonium + Diphosphate in the cytosol. dCTP aminohydrolase (dUMP-forming), encoded by SEEE5518_RS28165 or WP_000553526.1.
- dUMP + H2O → Deoxyuridine + phosphate in the cytosol. 5-Nucleotidase (dUMP) (EC 3.1.3.5, 3.1.3.89), encoded by (SEEE5518_RS47245 or SEEE5518_RS32605 or SEEE5518_RS41400 or SEEE5518_RS42600) or SEEE5518_RS36095.
- 5,6-dihydrouracil + H2O → N-carbamoyl-beta-alaninate + H+ in the cytosol. Dihydropyrimidinase (5, 6-Dihydrouracil) (EC 3.5.2.2), encoded by SEEE5518_RS26745.
- 5,6-dihydrothymine + H2O → 3-Ureidoisobutyrate + H+ in the cytosol. Dihydropyrimidinase (Dihydrothymine) (EC 3.5.2.2), encoded by SEEE5518_RS26745.
- dUTP + H2O → dUMP + H+ + Diphosphate in the cytosol. DUTP Diphosphatase (EC 3.6.1.-, 3.6.1.23, 3.6.1.9), encoded by (WP_000976078.1 or SEEE5518_RS45500) or (SEEE5518_RS34685 or WP_001520197.1 or WP_001281933.1).
- 5-Methylcytosine + H2O + H+ → Ammonium + Thymine in the cytosol. 5-Methylcytosine aminohydrolase (EC 3.5.4.1), encoded by SEEE5518_RS43585 or WP_001180689.1.
- phosphate + Thymidine ⇌ 2-Deoxy-D-ribose 1-phosphate + Thymine in the cytosol. Thymidine Phosphorylase (EC 2.4.2.2, 2.4.2.4), encoded by WP_000477838.1 or SEEE5518_RS42300.
- H2O + UMP → phosphate + Uridine in the cytosol. 5-Nucleotidase (UMP) (EC 3.1.3.5), encoded by SEEE5518_RS42600 or SEEE5518_RS47245 or SEEE5518_RS32605 or SEEE5518_RS41400.
- dCMP + H2O → Deoxycytidine + phosphate in the cytosol. 5-Nucleotidase (dCMP) (EC 3.1.3.5, 3.1.3.89), encoded by SEEE5518_RS42600 or SEEE5518_RS47245 or SEEE5518_RS41400 or SEEE5518_RS32605.
- Deoxycytidine + H2O + H+ → Deoxyuridine + Ammonium in the cytosol. Deoxycytidine Deaminase (EC 3.5.4.5), encoded by (WP_000553526.1 or SEEE5518_RS28165) or SEEE5518_RS41635.
- CMP + H2O → Cytidine + phosphate in the cytosol. 5-Nucleotidase (CMP) (EC 3.1.3.5, 3.1.3.91), encoded by SEEE5518_RS47245 or SEEE5518_RS41400 or SEEE5518_RS32605 or SEEE5518_RS42600.
- Cytidine + H2O + H+ → Ammonium + Uridine in the cytosol. Cytidine Deaminase (EC 3.5.4.5), encoded by (SEEE5518_RS28165 or WP_000553526.1) or SEEE5518_RS41635.
- dTMP + H2O → phosphate + Thymidine in the cytosol. 5-Nucleotidase (dTMP) (EC 3.1.3.35, 3.1.3.5, 3.1.3.89), encoded by SEEE5518_RS47245 or SEEE5518_RS32605 or SEEE5518_RS41400 or SEEE5518_RS42600.

Subsystem: Pyrimidine catabolism